Pathway: Metabolic pathways - Malus domestica (apple) (part 1 of 9)
KEGG pathway mdm01100
Organism: Malus domestica (apple) (Eukaryotes > Plants > Eudicots > Rose family)
Projected from a reference pathway through KEGG orthologs, so not all of it need apply to this organism.
Class: Pathway map

beta-Oxidation (module M00087, complete in this genome):
1) Palmitoyl-CoA <=> trans-Hexadec-2-enoyl-CoA. Palmitoyl-CoA + FAD <=> trans-Hexadec-2-enoyl-CoA + FADH2 (R01279, EC 1.3.3.6). Catalysed by acyl-CoA oxidase: 103401681, 103405633, 103408450, 103432990, 103433701, 103452467, 103452966.
2) trans-Hexadec-2-enoyl-CoA <=> (S)-3-Hydroxyhexadecanoyl-CoA. (S)-3-Hydroxyhexadecanoyl-CoA <=> trans-Hexadec-2-enoyl-CoA + H2O (R04738, EC 4.2.1.17). Catalysed by enoyl-CoA hydratase: 103433207.
3) (S)-3-Hydroxyhexadecanoyl-CoA <=> 3-Oxopalmitoyl-CoA. Reaction R04737. No gene is listed for this step.
4) 3-Oxopalmitoyl-CoA <=> Tetradecanoyl-CoA + Acetyl-CoA. Tetradecanoyl-CoA + Acetyl-CoA <=> CoA + 3-Oxopalmitoyl-CoA (R03991, EC 2.3.1.16). Catalysed by acetyl-CoA acyltransferase 1: 103443506.
5) Tetradecanoyl-CoA <=> trans-Tetradec-2-enoyl-CoA. Tetradecanoyl-CoA + FAD <=> trans-Tetradec-2-enoyl-CoA + FADH2 (R03990, EC 1.3.3.6). Catalysed by acyl-CoA oxidase: 103401681, 103405633, 103408450, 103432990, 103433701, 103452467, 103452966.
6) trans-Tetradec-2-enoyl-CoA <=> (S)-3-Hydroxytetradecanoyl-CoA. (S)-3-Hydroxytetradecanoyl-CoA <=> trans-Tetradec-2-enoyl-CoA + H2O (R04740, EC 4.2.1.17). Catalysed by enoyl-CoA hydratase: 103433207.
7) (S)-3-Hydroxytetradecanoyl-CoA <=> 3-Oxotetradecanoyl-CoA. Reaction R04739. No gene is listed for this step.
8) 3-Oxotetradecanoyl-CoA <=> Lauroyl-CoA + Acetyl-CoA. Lauroyl-CoA + Acetyl-CoA <=> CoA + 3-Oxotetradecanoyl-CoA (R03858, EC 2.3.1.16). Catalysed by acetyl-CoA acyltransferase 1: 103443506.
9) Lauroyl-CoA <=> 2-trans-Dodecenoyl-CoA. Lauroyl-CoA + FAD <=> 2-trans-Dodecenoyl-CoA + FADH2 (R03857, EC 1.3.3.6). Catalysed by acyl-CoA oxidase: 103401681, 103405633, 103408450, 103432990, 103433701, 103452467, 103452966.
10) 2-trans-Dodecenoyl-CoA <=> (S)-3-Hydroxydodecanoyl-CoA. (S)-3-Hydroxydodecanoyl-CoA <=> 2-trans-Dodecenoyl-CoA + H2O (R04170, EC 4.2.1.17). Catalysed by enoyl-CoA hydratase: 103433207.
11) (S)-3-Hydroxydodecanoyl-CoA <=> 3-Oxododecanoyl-CoA. Reaction R04741. No gene is listed for this step.
12) 3-Oxododecanoyl-CoA <=> Decanoyl-CoA + Acetyl-CoA. Decanoyl-CoA + Acetyl-CoA <=> CoA + 3-Oxododecanoyl-CoA (R04742, EC 2.3.1.16). Catalysed by acetyl-CoA acyltransferase 1: 103443506.
13) Decanoyl-CoA <=> trans-Dec-2-enoyl-CoA. Decanoyl-CoA + FAD <=> trans-Dec-2-enoyl-CoA + FADH2 (R04754, EC 1.3.3.6). Catalysed by acyl-CoA oxidase: 103401681, 103405633, 103408450, 103432990, 103433701, 103452467, 103452966.
14) trans-Dec-2-enoyl-CoA <=> (S)-Hydroxydecanoyl-CoA. (S)-Hydroxydecanoyl-CoA <=> trans-Dec-2-enoyl-CoA + H2O (R04744, EC 4.2.1.17). Catalysed by enoyl-CoA hydratase: 103433207.
15) (S)-Hydroxydecanoyl-CoA <=> 3-Oxodecanoyl-CoA. Reaction R04743. No gene is listed for this step.
16) 3-Oxodecanoyl-CoA <=> Octanoyl-CoA + Acetyl-CoA. Octanoyl-CoA + Acetyl-CoA <=> CoA + 3-Oxodecanoyl-CoA (R03778, EC 2.3.1.16). Catalysed by acetyl-CoA acyltransferase 1: 103443506.
17) Octanoyl-CoA <=> trans-Oct-2-enoyl-CoA. Octanoyl-CoA + FAD <=> trans-Oct-2-enoyl-CoA + FADH2 (R03777, EC 1.3.3.6). Catalysed by acyl-CoA oxidase: 103401681, 103405633, 103408450, 103432990, 103433701, 103452467, 103452966.
18) trans-Oct-2-enoyl-CoA <=> (S)-3-Hydroxyoctanoyl-CoA. (S)-3-Hydroxyoctanoyl-CoA <=> trans-Oct-2-enoyl-CoA + H2O (R04746, EC 4.2.1.17). Catalysed by enoyl-CoA hydratase: 103433207.
19) (S)-3-Hydroxyoctanoyl-CoA <=> 3-Oxooctanoyl-CoA. Reaction R04745. No gene is listed for this step.
20) 3-Oxooctanoyl-CoA <=> Hexanoyl-CoA + Acetyl-CoA. Hexanoyl-CoA + Acetyl-CoA <=> CoA + 3-Oxooctanoyl-CoA (R04747, EC 2.3.1.16). Catalysed by acetyl-CoA acyltransferase 1: 103443506.
21) Hexanoyl-CoA <=> trans-Hex-2-enoyl-CoA. Hexanoyl-CoA + FAD <=> trans-Hex-2-enoyl-CoA + FADH2 (R04751, EC 1.3.3.6). Catalysed by acyl-CoA oxidase: 103401681, 103405633, 103408450, 103432990, 103433701, 103452467, 103452966.
22) trans-Hex-2-enoyl-CoA <=> (S)-Hydroxyhexanoyl-CoA. (S)-Hydroxyhexanoyl-CoA <=> trans-Hex-2-enoyl-CoA + H2O (R04749, EC 4.2.1.17). Catalysed by enoyl-CoA hydratase: 103433207.
23) (S)-Hydroxyhexanoyl-CoA <=> 3-Oxohexanoyl-CoA. Reaction R04748. No gene is listed for this step.
24) 3-Oxohexanoyl-CoA <=> Butanoyl-CoA + Acetyl-CoA. Acetyl-CoA + Butanoyl-CoA <=> CoA + 3-Oxohexanoyl-CoA (R01177, EC 2.3.1.16, 2.3.1.9). Catalysed by acetyl-CoA C-acetyltransferase: 103405049, 103429192, 103446821; acetyl-CoA acyltransferase 1: 103443506.
25) Butanoyl-CoA <=> Crotonoyl-CoA. Butanoyl-CoA + FAD <=> FADH2 + Crotonoyl-CoA (R01175, EC 1.3.3.6). Catalysed by acyl-CoA oxidase: 103401681, 103405633, 103408450, 103432990, 103433701, 103452467, 103452966.
26) Crotonoyl-CoA <=> (S)-3-Hydroxybutanoyl-CoA. (S)-3-Hydroxybutanoyl-CoA <=> Crotonoyl-CoA + H2O (R03026, EC 4.2.1.17). Catalysed by enoyl-CoA hydratase: 103433207.
27) (S)-3-Hydroxybutanoyl-CoA <=> Acetoacetyl-CoA. Reaction R01975. No gene is listed for this step.
28) Acetoacetyl-CoA <=> Acetyl-CoA. 2 Acetyl-CoA <=> CoA + Acetoacetyl-CoA (R00238, EC 2.3.1.16, 2.3.1.9). Catalysed by acetyl-CoA C-acetyltransferase: 103405049, 103429192, 103446821; acetyl-CoA acyltransferase 1: 103443506.

Reductive pentose phosphate cycle (Calvin cycle) (module M00165, complete in this genome):
1) CO2 + D-Ribulose 1,5-bisphosphate <=> 3-Phospho-D-glycerate. D-Ribulose 1,5-bisphosphate + CO2 + H2O <=> 2 3-Phospho-D-glycerate (R00024, EC 4.1.1.39). Catalysed by ribulose-bisphosphate carboxylase large chain: 108171420, rbcL (71430835); ribulose-bisphosphate carboxylase small chain: 103416457, 103432255, 103444126, 103453824, 139190907.
2) 3-Phospho-D-glycerate <=> 3-Phospho-D-glyceroyl phosphate. ATP + 3-Phospho-D-glycerate <=> ADP + 3-Phospho-D-glyceroyl phosphate (R01512, EC 2.7.2.3). Catalysed by phosphoglycerate kinase: 103433214, 103435384, 103435386, 103445876, 103445883.
3) 3-Phospho-D-glyceroyl phosphate <=> D-Glyceraldehyde 3-phosphate. D-Glyceraldehyde 3-phosphate + Orthophosphate + NAD+ <=> 3-Phospho-D-glyceroyl phosphate + NADH + H+ (R01061, EC 1.2.1.12). Catalysed by glyceraldehyde 3-phosphate dehydrogenase (phosphorylating): 103403121, 103404229, 103435382, 103442164, 103445881, 103452095, 114825363. Alternatively: D-Glyceraldehyde 3-phosphate + Orthophosphate + NADP+ <=> 3-Phospho-D-glyceroyl phosphate + NADPH + H+ (R01063, EC 1.2.1.13). Catalysed by glyceraldehyde-3-phosphate dehydrogenase (NADP+) (phosphorylating): 103409404, 103425757, 103442070.
4) D-Glyceraldehyde 3-phosphate <=> Glycerone phosphate (R01015, EC 5.3.1.1). Catalysed by triosephosphate isomerase (TIM): 103400302, 103400303, 103422693, 103434073, 103435138, 103440824, 114824837, 114827624.
5) D-Glyceraldehyde 3-phosphate + Glycerone phosphate <=> D-Fructose 1,6-bisphosphate. D-Fructose 1,6-bisphosphate <=> Glycerone phosphate + D-Glyceraldehyde 3-phosphate (R01068, EC 4.1.2.13). Catalysed by fructose-bisphosphate aldolase, class I: 103402644, 103414232, 103416720, 103419428, 103447986, 103449399, 103449400, 103453790, 103453936, 103453937, 114822445, 114823197.
6) D-Fructose 1,6-bisphosphate <=> D-Fructose 6-phosphate. D-Fructose 1,6-bisphosphate + H2O <=> D-Fructose 6-phosphate + Orthophosphate (R00762, EC 3.1.3.11). Catalysed by fructose-1,6-bisphosphatase I: 103402358, 103409370, 103416291, 103433550, 103444638, 103450517.
7) D-Fructose 6-phosphate + D-Glyceraldehyde 3-phosphate <=> D-Erythrose 4-phosphate + D-Xylulose 5-phosphate (R01067, EC 2.2.1.1). Catalysed by transketolase: 103418499, 114826040.
8) D-Erythrose 4-phosphate + Glycerone phosphate <=> Sedoheptulose 1,7-bisphosphate. Sedoheptulose 1,7-bisphosphate <=> Glycerone phosphate + D-Erythrose 4-phosphate (R01829, EC 4.1.2.13). Catalysed by fructose-bisphosphate aldolase, class I: 103402644, 103414232, 103416720, 103419428, 103447986, 103449399, 103449400, 103453790, 103453936, 103453937, 114822445, 114823197.
9) From the product of step 7: D-Erythrose 4-phosphate + D-Fructose 6-phosphate <=> Sedoheptulose 7-phosphate + D-Glyceraldehyde 3-phosphate. Sedoheptulose 7-phosphate + D-Glyceraldehyde 3-phosphate <=> D-Erythrose 4-phosphate + D-Fructose 6-phosphate (R08575, EC 2.2.1.2). Catalysed by transaldolase: 103433158, 103437148, 103452497.
10) From the product of step 8: Sedoheptulose 1,7-bisphosphate <=> Sedoheptulose 7-phosphate. Sedoheptulose 1,7-bisphosphate + H2O <=> Sedoheptulose 7-phosphate + Orthophosphate (R01845, EC 3.1.3.37). Catalysed by sedoheptulose-bisphosphatase: 103435411, 103444794, 103445810, 103455093.
11) Sedoheptulose 7-phosphate + D-Glyceraldehyde 3-phosphate <=> D-Ribose 5-phosphate + D-Xylulose 5-phosphate (R01641, EC 2.2.1.1). Catalysed by transketolase: 103418499, 114826040.
12) D-Ribose 5-phosphate <=> D-Ribulose 5-phosphate (R01056, EC 5.3.1.6). Catalysed by ribose 5-phosphate isomerase A: 103402620, 103446073, 103451020, 103451598, 139187457.
13) From the product of step 11: D-Xylulose 5-phosphate <=> D-Ribulose 5-phosphate. D-Ribulose 5-phosphate <=> D-Xylulose 5-phosphate (R01529, EC 5.1.3.1). Catalysed by ribulose-phosphate 3-epimerase: 103404212, 103437847, 103442148, 103455372.
14) D-Ribulose 5-phosphate <=> D-Ribulose 1,5-bisphosphate. ATP + D-Ribulose 5-phosphate <=> ADP + D-Ribulose 1,5-bisphosphate (R01523, EC 2.7.1.19). Catalysed by phosphoribulokinase: 103436834, 114823680.

Fatty acid biosynthesis, elongation (module M00083, complete in this genome):
1) Acetyl-[acyl-carrier protein] + Malonyl-[acyl-carrier protein] <=> Acetoacetyl-[acp]. Reaction R04355. No gene is listed for this step.
2) Acetoacetyl-[acp] <=> (3R)-3-Hydroxybutanoyl-[acyl-carrier protein]. (3R)-3-Hydroxybutanoyl-[acyl-carrier protein] + NADP+ <=> Acetoacetyl-[acp] + NADPH + H+ (R04533, EC 1.1.1.100). Catalysed by 3-oxoacyl-[acyl-carrier protein] reductase: 103414842, 103429415.
3) (3R)-3-Hydroxybutanoyl-[acyl-carrier protein] <=> But-2-enoyl-[acyl-carrier protein]. Reaction R04428. No gene is listed for this step.
4) But-2-enoyl-[acyl-carrier protein] <=> Butyryl-[acp]. Butyryl-[acp] + NADP+ <=> But-2-enoyl-[acyl-carrier protein] + NADPH + H+ (R04430, EC 1.3.1.-). Catalysed by mitochondrial enoyl-[acyl-carrier protein] reductase / trans-2-enoyl-CoA reductase: 103407762.
5) Butyryl-[acp] + Malonyl-[acyl-carrier protein] <=> 3-Oxohexanoyl-[acp]. Reaction R04952. No gene is listed for this step.
6) 3-Oxohexanoyl-[acp] <=> (3R)-3-Hydroxyhexanoyl-[acyl-carrier protein]. (3R)-3-Hydroxyhexanoyl-[acyl-carrier protein] + NADP+ <=> 3-Oxohexanoyl-[acp] + NADPH + H+ (R04953, EC 1.1.1.100). Catalysed by 3-oxoacyl-[acyl-carrier protein] reductase: 103414842, 103429415.
7) (3R)-3-Hydroxyhexanoyl-[acyl-carrier protein] <=> trans-Hex-2-enoyl-[acp]. Reaction R04954. No gene is listed for this step.
8) trans-Hex-2-enoyl-[acp] <=> Hexanoyl-[acp]. Hexanoyl-[acp] + NADP+ <=> trans-Hex-2-enoyl-[acp] + NADPH + H+ (R04956, EC 1.3.1.-). Catalysed by mitochondrial enoyl-[acyl-carrier protein] reductase / trans-2-enoyl-CoA reductase: 103407762.
9) Hexanoyl-[acp] + Malonyl-[acyl-carrier protein] <=> 3-Oxooctanoyl-[acp]. Reaction R04957. No gene is listed for this step.
10) 3-Oxooctanoyl-[acp] <=> (3R)-3-Hydroxyoctanoyl-[acyl-carrier protein]. (3R)-3-Hydroxyoctanoyl-[acyl-carrier protein] + NADP+ <=> 3-Oxooctanoyl-[acp] + NADPH + H+ (R04536, EC 1.1.1.100). Catalysed by 3-oxoacyl-[acyl-carrier protein] reductase: 103414842, 103429415.
11) (3R)-3-Hydroxyoctanoyl-[acyl-carrier protein] <=> trans-Oct-2-enoyl-[acp]. Reaction R04537. No gene is listed for this step.
12) trans-Oct-2-enoyl-[acp] <=> Octanoyl-[acp]. Octanoyl-[acp] + NADP+ <=> trans-Oct-2-enoyl-[acp] + NADPH + H+ (R04959, EC 1.3.1.-). Catalysed by mitochondrial enoyl-[acyl-carrier protein] reductase / trans-2-enoyl-CoA reductase: 103407762.
13) Octanoyl-[acp] + Malonyl-[acyl-carrier protein] <=> 3-Oxodecanoyl-[acp]. Reaction R04960. No gene is listed for this step.
14) 3-Oxodecanoyl-[acp] <=> (3R)-3-Hydroxydecanoyl-[acyl-carrier protein]. (3R)-3-Hydroxydecanoyl-[acyl-carrier protein] + NADP+ <=> 3-Oxodecanoyl-[acp] + NADPH (R04534, EC 1.1.1.100). Catalysed by 3-oxoacyl-[acyl-carrier protein] reductase: 103414842, 103429415.
15) (3R)-3-Hydroxydecanoyl-[acyl-carrier protein] <=> trans-Dec-2-enoyl-[acp]. Reaction R04535. No gene is listed for this step.
16) trans-Dec-2-enoyl-[acp] <=> Decanoyl-[acp]. Decanoyl-[acp] + NADP+ <=> trans-Dec-2-enoyl-[acp] + NADPH + H+ (R04962, EC 1.3.1.-). Catalysed by mitochondrial enoyl-[acyl-carrier protein] reductase / trans-2-enoyl-CoA reductase: 103407762.
17) Decanoyl-[acp] + Malonyl-[acyl-carrier protein] <=> 3-Oxododecanoyl-[acp]. Reaction R04963. No gene is listed for this step.
18) 3-Oxododecanoyl-[acp] <=> (3R)-3-Hydroxydodecanoyl-[acyl-carrier protein]. (3R)-3-Hydroxydodecanoyl-[acyl-carrier protein] + NADP+ <=> 3-Oxododecanoyl-[acp] + NADPH + H+ (R04964, EC 1.1.1.100). Catalysed by 3-oxoacyl-[acyl-carrier protein] reductase: 103414842, 103429415.
19) (3R)-3-Hydroxydodecanoyl-[acyl-carrier protein] <=> trans-Dodec-2-enoyl-[acp]. Reaction R04965. No gene is listed for this step.
20) trans-Dodec-2-enoyl-[acp] <=> Dodecanoyl-[acyl-carrier protein]. Dodecanoyl-[acyl-carrier protein] + NADP+ <=> trans-Dodec-2-enoyl-[acp] + NADPH + H+ (R04725, EC 1.3.1.-). Catalysed by mitochondrial enoyl-[acyl-carrier protein] reductase / trans-2-enoyl-CoA reductase: 103407762.
21) Dodecanoyl-[acyl-carrier protein] + Malonyl-[acyl-carrier protein] <=> 3-Oxotetradecanoyl-[acp]. Reaction R04726. No gene is listed for this step.
22) 3-Oxotetradecanoyl-[acp] <=> (3R)-3-Hydroxytetradecanoyl-[acyl-carrier protein]. (3R)-3-Hydroxytetradecanoyl-[acyl-carrier protein] + NADP+ <=> 3-Oxotetradecanoyl-[acp] + NADPH + H+ (R04566, EC 1.1.1.100). Catalysed by 3-oxoacyl-[acyl-carrier protein] reductase: 103414842, 103429415.
23) (3R)-3-Hydroxytetradecanoyl-[acyl-carrier protein] <=> trans-Tetradec-2-enoyl-[acp]. Reaction R04568. No gene is listed for this step.
24) trans-Tetradec-2-enoyl-[acp] <=> Tetradecanoyl-[acp]. Tetradecanoyl-[acp] + NADP+ <=> trans-Tetradec-2-enoyl-[acp] + NADPH + H+ (R04967, EC 1.3.1.-). Catalysed by mitochondrial enoyl-[acyl-carrier protein] reductase / trans-2-enoyl-CoA reductase: 103407762.
25) Tetradecanoyl-[acp] + Malonyl-[acyl-carrier protein] <=> 3-Oxohexadecanoyl-[acp]. Reaction R04968. No gene is listed for this step.
26) 3-Oxohexadecanoyl-[acp] <=> (3R)-3-Hydroxypalmitoyl-[acyl-carrier protein]. (3R)-3-Hydroxypalmitoyl-[acyl-carrier protein] + NADP+ <=> 3-Oxohexadecanoyl-[acp] + NADPH + H+ (R04543, EC 1.1.1.100). Catalysed by 3-oxoacyl-[acyl-carrier protein] reductase: 103414842, 103429415.
27) (3R)-3-Hydroxypalmitoyl-[acyl-carrier protein] <=> trans-Hexadec-2-enoyl-[acp]. Reaction R04544. No gene is listed for this step.
28) trans-Hexadec-2-enoyl-[acp] <=> Hexadecanoyl-[acp]. Hexadecanoyl-[acp] + NADP+ <=> trans-Hexadec-2-enoyl-[acp] + NADPH + H+ (R04970, EC 1.3.1.-). Catalysed by mitochondrial enoyl-[acyl-carrier protein] reductase / trans-2-enoyl-CoA reductase: 103407762.

Tocopherol/tocotorienol biosynthesis, homogentisate + phytyl/geranylgeranyl-PP => tocopherol/tocotorienol (module M00112, complete in this genome):
1) Phytyl diphosphate + Homogentisate <=> 2-Methyl-6-phytylquinol. Phytyl diphosphate + Homogentisate <=> 2-Methyl-6-phytylquinol + Diphosphate + CO2 (R07500, EC 2.5.1.115). Catalysed by homogentisate phytyltransferase / homogentisate geranylgeranyltransferase: 103440854, 103453838, 103453843.
2) 2-Methyl-6-phytylquinol <=> 2,3-Dimethyl-5-phytylquinol. 2-Methyl-6-phytylquinol + S-Adenosyl-L-methionine <=> 2,3-Dimethyl-5-phytylquinol + S-Adenosyl-L-homocysteine (R07501, EC 2.1.1.295). Catalysed by MPBQ/MSBQ methyltransferase: 103413350, 103419087, 103424079, 103425704.
3) 2,3-Dimethyl-5-phytylquinol <=> gamma-Tocopherol (R07502, EC 5.5.1.24). Catalysed by tocopherol cyclase: 103428784, 103456033.
4) gamma-Tocopherol <=> alpha-Tocopherol. S-Adenosyl-L-methionine + gamma-Tocopherol <=> S-Adenosyl-L-homocysteine + alpha-Tocopherol (R07236, EC 2.1.1.95). Catalysed by tocopherol O-methyltransferase: 103414721, 103449390.
5) From the product of step 1: 2-Methyl-6-phytylquinol <=> delta-Tocopherol (R07503, EC 5.5.1.24). Catalysed by tocopherol cyclase: 103428784, 103456033.
6) delta-Tocopherol <=> beta-Tocopherol. delta-Tocopherol + S-Adenosyl-L-methionine <=> beta-Tocopherol + S-Adenosyl-L-homocysteine (R07504, EC 2.1.1.95). Catalysed by tocopherol O-methyltransferase: 103414721, 103449390.
7) From the substrate of step 1: Geranylgeranyl diphosphate + Homogentisate <=> 6-Geranylgeranyl-2-methylbenzene-1,4-diol. Geranylgeranyl diphosphate + Homogentisate <=> Diphosphate + 6-Geranylgeranyl-2-methylbenzene-1,4-diol + CO2 (R10708, EC 2.5.1.116). Catalysed by homogentisate phytyltransferase / homogentisate geranylgeranyltransferase: 103440854, 103453838, 103453843.
8) 6-Geranylgeranyl-2-methylbenzene-1,4-diol <=> 6-Geranylgeranyl-2,3-dimethylbenzene-1,4-diol. S-Adenosyl-L-methionine + 6-Geranylgeranyl-2-methylbenzene-1,4-diol <=> S-Adenosyl-L-homocysteine + 6-Geranylgeranyl-2,3-dimethylbenzene-1,4-diol (R10710, EC 2.1.1.295). Catalysed by MPBQ/MSBQ methyltransferase: 103413350, 103419087, 103424079, 103425704.
9) 6-Geranylgeranyl-2,3-dimethylbenzene-1,4-diol <=> gamma-Tocotrienol. gamma-Tocotrienol <=> 6-Geranylgeranyl-2,3-dimethylbenzene-1,4-diol (R10624, EC 5.5.1.24). Catalysed by tocopherol cyclase: 103428784, 103456033.
10) gamma-Tocotrienol <=> alpha-Tocotrienol. S-Adenosyl-L-methionine + gamma-Tocotrienol <=> S-Adenosyl-L-homocysteine + alpha-Tocotrienol (R10491, EC 2.1.1.95). Catalysed by tocopherol O-methyltransferase: 103414721, 103449390.
11) From the product of step 7: 6-Geranylgeranyl-2-methylbenzene-1,4-diol <=> delta-Tocotrienol. delta-Tocotrienol <=> 6-Geranylgeranyl-2-methylbenzene-1,4-diol (R10623, EC 5.5.1.24). Catalysed by tocopherol cyclase: 103428784, 103456033.
12) delta-Tocotrienol <=> beta-Tocotrienol. S-Adenosyl-L-methionine + delta-Tocotrienol <=> S-Adenosyl-L-homocysteine + beta-Tocotrienol (R10492, EC 2.1.1.95). Catalysed by tocopherol O-methyltransferase: 103414721, 103449390.

Pentose phosphate pathway (Pentose phosphate cycle) (module M00004, complete in this genome):
1) beta-D-Glucose 6-phosphate <=> D-Glucono-1,5-lactone 6-phosphate. beta-D-Glucose 6-phosphate + NADP+ <=> D-Glucono-1,5-lactone 6-phosphate + NADPH + H+ (R02736, EC 1.1.1.363, 1.1.1.49). Catalysed by glucose-6-phosphate 1-dehydrogenase: 103403189, 103408603, 103425796, 103428997, 103429189, 103443546, 103452177. Alternatively: beta-D-Glucose 6-phosphate + NAD+ <=> D-Glucono-1,5-lactone 6-phosphate + NADH + H+ (R10907, EC 1.1.1.363). Catalysed by glucose-6-phosphate 1-dehydrogenase: 103403189, 103408603, 103425796, 103428997, 103429189, 103443546, 103452177.
2) D-Glucono-1,5-lactone 6-phosphate <=> 6-Phospho-D-gluconate. D-Glucono-1,5-lactone 6-phosphate + H2O <=> 6-Phospho-D-gluconate (R02035, EC 3.1.1.31). Catalysed by 6-phosphogluconolactonase: 103406594, 103425456, 103439926, 103444180, 103451755.
3) 6-Phospho-D-gluconate <=> D-Ribulose 5-phosphate. 6-Phospho-D-gluconate + NADP+ <=> D-Ribulose 5-phosphate + CO2 + NADPH + H+ (R01528, EC 1.1.1.44). Catalysed by 6-phosphogluconate dehydrogenase: 103404670, 103415079, 103442469. Alternatively: 6-Phospho-D-gluconate + NAD+ <=> D-Ribulose 5-phosphate + CO2 + NADH + H+ (R10221, EC 1.1.1.343). Catalysed by 6-phosphogluconate dehydrogenase: 103404670, 103415079, 103442469.
4) D-Ribulose 5-phosphate <=> D-Xylulose 5-phosphate. Reaction R01529 (103404212, 103437847, 103442148, 103455372), as in step 13 of module M00165.
5) From the product of step 3: D-Ribulose 5-phosphate <=> D-Ribose 5-phosphate. Reaction R01056 (103402620, 103446073, 103451020, 103451598, 139187457), as in step 12 of module M00165.
6) D-Ribose 5-phosphate + D-Xylulose 5-phosphate <=> Sedoheptulose 7-phosphate + D-Glyceraldehyde 3-phosphate. Reaction R01641 (103418499, 114826040), as in step 11 of module M00165.
7) Sedoheptulose 7-phosphate + D-Glyceraldehyde 3-phosphate <=> D-Erythrose 4-phosphate + D-Fructose 6-phosphate. Reaction R08575 (103433158, 103437148, 103452497), as in step 9 of module M00165.
8) D-Erythrose 4-phosphate + D-Xylulose 5-phosphate <=> D-Fructose 6-phosphate + D-Glyceraldehyde 3-phosphate. Reaction R01067 (103418499, 114826040), as in step 7 of module M00165.
9) D-Fructose 6-phosphate <=> alpha-D-Glucose 6-phosphate. alpha-D-Glucose 6-phosphate <=> D-Fructose 6-phosphate (R13199, EC 5.3.1.9). Catalysed by glucose-6-phosphate isomerase: 103401972, 103440430, 103440507, 103441653.
10) alpha-D-Glucose 6-phosphate <=> beta-D-Glucose 6-phosphate (R02739, EC 5.1.3.15, 5.3.1.9). Catalysed by glucose-6-phosphate 1-epimerase: 103401356, 103404264, 103412014, 103419872, 103424047, 103432216, 103439308, 103444041, 103454643, 114821237; glucose-6-phosphate isomerase: 103401972, 103440430, 103440507, 103441653.

Valine/isoleucine biosynthesis, pyruvate => valine / 2-oxobutanoate => isoleucine (module M00019, complete in this genome):
1) Pyruvate <=> (S)-2-Acetolactate. (S)-2-Acetolactate + CO2 <=> 2 Pyruvate (R00226, EC 2.2.1.6). Catalysed by acetolactate synthase I/II/III large subunit: 103436863, 103439765; acetolactate synthase I/III small subunit: 103412455, 103417939, 103431447, 103435112.
2) (S)-2-Acetolactate <=> 3-Hydroxy-3-methyl-2-oxobutanoic acid (R05071, EC 1.1.1.86). Catalysed by ketol-acid reductoisomerase: 103405547, 103405563, 103411731.
3) 3-Hydroxy-3-methyl-2-oxobutanoic acid => (R)-2,3-Dihydroxy-3-methylbutanoate. (R)-2,3-Dihydroxy-3-methylbutanoate + NADP+ <=> 3-Hydroxy-3-methyl-2-oxobutanoic acid + NADPH + H+ (R04440, EC 1.1.1.86). Catalysed by ketol-acid reductoisomerase: 103405547, 103405563, 103411731.
  Alternative to steps 2-3: (S)-2-Acetolactate => (R)-2,3-Dihydroxy-3-methylbutanoate. (R)-2,3-Dihydroxy-3-methylbutanoate + NADP+ <=> (S)-2-Acetolactate + NADPH + H+ (R04439, EC 1.1.1.86). Catalysed by ketol-acid reductoisomerase: 103405547, 103405563, 103411731.
4) (R)-2,3-Dihydroxy-3-methylbutanoate <=> 3-Methyl-2-oxobutanoic acid. (R)-2,3-Dihydroxy-3-methylbutanoate <=> 3-Methyl-2-oxobutanoic acid + H2O (R04441, EC 4.2.1.9). Catalysed by dihydroxy-acid dehydratase: 103443511.
5) 3-Methyl-2-oxobutanoic acid <=> L-Valine. L-Valine + 2-Oxoglutarate <=> 3-Methyl-2-oxobutanoic acid + L-Glutamate (R01214, EC 2.6.1.42). Catalysed by branched-chain amino acid aminotransferase: 103425095, 103428748, 103431826, 103436029, 103436475, 103445182, 103455852, 114824835.
6) New starting compound: 2-Oxobutanoate <=> (S)-2-Aceto-2-hydroxybutanoate. Pyruvate + 2-Oxobutanoate <=> (S)-2-Aceto-2-hydroxybutanoate + CO2 (R08648, EC 2.2.1.6). Catalysed by acetolactate synthase I/II/III large subunit: 103436863, 103439765; acetolactate synthase I/III small subunit: 103412455, 103417939, 103431447, 103435112.
7) (S)-2-Aceto-2-hydroxybutanoate <=> (R)-3-Hydroxy-3-methyl-2-oxopentanoate (R05069, EC 1.1.1.86). Catalysed by ketol-acid reductoisomerase: 103405547, 103405563, 103411731.
8) (R)-3-Hydroxy-3-methyl-2-oxopentanoate => (R)-2,3-Dihydroxy-3-methylpentanoate. (R)-2,3-Dihydroxy-3-methylpentanoate + NADP+ <=> (R)-3-Hydroxy-3-methyl-2-oxopentanoate + NADPH + H+ (R05068, EC 1.1.1.86). Catalysed by ketol-acid reductoisomerase: 103405547, 103405563, 103411731.
9) (R)-2,3-Dihydroxy-3-methylpentanoate <=> (S)-3-Methyl-2-oxopentanoic acid. (R)-2,3-Dihydroxy-3-methylpentanoate <=> (S)-3-Methyl-2-oxopentanoic acid + H2O (R05070, EC 4.2.1.9). Catalysed by dihydroxy-acid dehydratase: 103443511.
10) (S)-3-Methyl-2-oxopentanoic acid <=> L-Isoleucine. L-Isoleucine + 2-Oxoglutarate <=> (S)-3-Methyl-2-oxopentanoic acid + L-Glutamate (R02199, EC 2.6.1.42). Catalysed by branched-chain amino acid aminotransferase: 103425095, 103428748, 103431826, 103436029, 103436475, 103445182, 103455852, 114824835.

Glycolysis (Embden-Meyerhof pathway), glucose => pyruvate (module M00001, complete in this genome):
1) alpha-D-Glucose <=> alpha-D-Glucose 6-phosphate. ATP + alpha-D-Glucose <=> ADP + alpha-D-Glucose 6-phosphate (R01786, EC 2.7.1.1). Catalysed by hexokinase: 103400721, 103405384, 103426939, 103429205, 103443741, 103448288, 103449780, 103449888, 103450387.
2) alpha-D-Glucose 6-phosphate <=> D-Fructose 6-phosphate. Reaction R13199 (103401972, 103440430, 103440507, 103441653), as in step 9 of module M00004.
3) D-Fructose 6-phosphate <=> D-Fructose 1,6-bisphosphate. ATP + D-Fructose 6-phosphate <=> ADP + D-Fructose 1,6-bisphosphate (R00756, EC 2.7.1.11). Catalysed by 6-phosphofructokinase 1: 103400183, 103406791, 103411637, 103432185, 103438916, 103439064, 103439065, 103439066, 103448202, 114825052, 114826515.
4) D-Fructose 1,6-bisphosphate <=> Glycerone phosphate + D-Glyceraldehyde 3-phosphate. Reaction R01068 (103402644, 103414232, 103416720, 103419428, 103447986, 103449399, 103449400, 103453790, 103453936, 103453937, 114822445, 114823197), as in step 5 of module M00165.
5) Glycerone phosphate <=> D-Glyceraldehyde 3-phosphate. Reaction R01015 (103400302, 103400303, 103422693, 103434073, 103435138, 103440824, 114824837, 114827624), as in step 4 of module M00165.
6) D-Glyceraldehyde 3-phosphate <=> 3-Phospho-D-glyceroyl phosphate. Reaction R01061 (103403121, 103404229, 103435382, 103442164, 103445881, 103452095, 114825363), as in step 3 of module M00165. Alternatively: Reaction R01063 (103409404, 103425757, 103442070), as in step 3 of module M00165.
7) 3-Phospho-D-glyceroyl phosphate <=> 3-Phospho-D-glycerate. Reaction R01512 (103433214, 103435384, 103435386, 103445876, 103445883), as in step 2 of module M00165.
8) 3-Phospho-D-glycerate <=> 2-Phospho-D-glycerate. 2-Phospho-D-glycerate <=> 3-Phospho-D-glycerate (R01518, EC 5.4.2.11, 5.4.2.12). Catalysed by 2,3-bisphosphoglycerate-dependent phosphoglycerate mutase: 103408571, 103439272, 103441632, 103443959; 2,3-bisphosphoglycerate-independent phosphoglycerate mutase: 103433797, 103450793; 2,3-bisphosphoglycerate-dependent phosphoglycerate mutase: 103401350, 103401351, 103416004, 103418345.
9) 2-Phospho-D-glycerate <=> Phosphoenolpyruvate. 2-Phospho-D-glycerate <=> Phosphoenolpyruvate + H2O (R00658, EC 4.2.1.11). Catalysed by enolase 1/2/3: 103419156, 103431235, 103437941, 103439550, 103447452, 103449384, 103453924.
10) Phosphoenolpyruvate <=> Pyruvate. ATP + Pyruvate <=> ADP + Phosphoenolpyruvate (R00200, EC 2.7.1.40). Catalysed by pyruvate kinase: 103403377, 103408335, 103414179, 103414668, 103422541, 103424068, 103425559, 103425723, 103431059, 103436310, 103436870, 103438856, 103439830, 103442109, 103443326, 103445912, 103449914.

Photorespiration (module M00532, complete in this genome):
1) D-Ribulose 1,5-bisphosphate <=> 2-Phosphoglycolate + 3-Phospho-D-glycerate. D-Ribulose 1,5-bisphosphate + Oxygen <=> 3-Phospho-D-glycerate + 2-Phosphoglycolate (R03140, EC 4.1.1.39). Catalysed by ribulose-bisphosphate carboxylase large chain: 108171420, rbcL; ribulose-bisphosphate carboxylase small chain: 103416457, 103432255, 103444126, 103453824, 139190907.
2) 2-Phosphoglycolate <=> Glycolate. 2-Phosphoglycolate + H2O <=> Glycolate + Orthophosphate (R01334, EC 3.1.3.18). Catalysed by phosphoglycolate phosphatase: 103446827, 103451169, 114824453.
3) Glycolate + Oxygen <=> Glyoxylate + Hydrogen peroxide (R00475, EC 1.1.3.15). Catalysed by (S)-2-hydroxy-acid oxidase: 103426032, 103435003, 103435155, 103435655, 103443663, 103445750.
4) Hydrogen peroxide => Oxygen. 2 Hydrogen peroxide <=> Oxygen + 2 H2O (R00009, EC 1.11.1.6). Catalysed by catalase: 103412104, 103436733, 103445262.
5) From the product of step 3: Glyoxylate + L-Glutamate <=> 2-Oxoglutarate + Glycine. Glycine + 2-Oxoglutarate <=> Glyoxylate + L-Glutamate (R00372, EC 2.6.1.4, 2.6.1.44). Catalysed by alanine-glyoxylate transaminase / (R)-3-amino-2-methylpropionate-pyruvate transaminase: 103416128, 103433731, 103450725; alanine-glyoxylate transaminase / serine-glyoxylate transaminase / serine-pyruvate transaminase: 103423201, 103427269; glutamate--glyoxylate aminotransferase: 103403075, 103452041.
  Alternative to step 5: Glyoxylate <=> Glycine. L-Alanine + Glyoxylate <=> Pyruvate + Glycine (R00369, EC 2.6.1.44). Catalysed by alanine-glyoxylate transaminase / (R)-3-amino-2-methylpropionate-pyruvate transaminase: 103416128, 103433731, 103450725; alanine-glyoxylate transaminase / serine-glyoxylate transaminase / serine-pyruvate transaminase: 103423201, 103427269; glutamate--glyoxylate aminotransferase: 103403075, 103452041.
6) Glycine <=> L-Serine. 5,10-Methylenetetrahydrofolate + Glycine + H2O <=> Tetrahydrofolate + L-Serine (R00945, EC 2.1.2.1). Catalysed by glycine hydroxymethyltransferase: 103402023, 103405877, 103427588, 103429430, 103431625, 103431685, 103441614, 103441699, 103443414, 103444223, 103446887, 103450286.
7) L-Serine + Glyoxylate <=> Hydroxypyruvate + Glycine (R00588, EC 2.6.1.45). Catalysed by alanine-glyoxylate transaminase / serine-glyoxylate transaminase / serine-pyruvate transaminase: 103423201, 103427269.
8) Hydroxypyruvate <=> D-Glycerate. D-Glycerate + NAD+ <=> Hydroxypyruvate + NADH + H+ (R01388, EC 1.1.1.29, 1.1.1.81). Catalysed by glycerate dehydrogenase: 103420047; glyoxylate/hydroxypyruvate reductase: 103439098, 103439114. Alternatively: D-Glycerate + NADP+ <=> Hydroxypyruvate + NADPH + H+ (R01392, EC 1.1.1.79, 1.1.1.81). Catalysed by glyoxylate/hydroxypyruvate reductase: 103439098, 103439114; glyoxylate/succinic semialdehyde reductase: 103453571, 103453867.
9) D-Glycerate <=> 3-Phospho-D-glycerate. ATP + D-Glycerate <=> ADP + 3-Phospho-D-glycerate (R01514, EC 2.7.1.31). Catalysed by D-glycerate 3-kinase: 103440671.
10) From the product of step 7: Glycine <=> Ammonia. Glycine + Tetrahydrofolate + NAD+ <=> 5,10-Methylenetetrahydrofolate + Ammonia + CO2 + NADH + H+ (R01221, EC 1.4.1.27). Catalysed by glycine cleavage system P protein (glycine dehydrogenase): 103440758, 103455829; dihydrolipoyl dehydrogenase: 103403556, 103423928, 103432166, 139190601; glycine cleavage system T protein (aminomethyltransferase): 103419610, 103446734; glycine cleavage system H protein: 103402356, 103403988, 103409056, 103409716, 114827726.

Jasmonic acid biosynthesis (module M00113, complete in this genome):
1) (9Z,12Z,15Z)-Octadecatrienoic acid <=> 13(S)-HPOT. (9Z,12Z,15Z)-Octadecatrienoic acid + Oxygen <=> 13(S)-HPOT (R07869, EC 1.13.11.12). Catalysed by lipoxygenase: 103416677, 103428313, 103447063, 103449741, 103453627.
2) 13(S)-HPOT <=> (9Z,15Z)-(13S)-12,13-Epoxyoctadeca-9,11,15-trienoic acid. 13(S)-HPOT <=> (9Z,15Z)-(13S)-12,13-Epoxyoctadeca-9,11,15-trienoic acid + H2O (R07863, EC 4.2.1.92). Catalysed by hydroperoxide dehydratase: 103407335, 103428639, 103440454.
3) (9Z,15Z)-(13S)-12,13-Epoxyoctadeca-9,11,15-trienoic acid <=> (9S,13S,15Z)-12-Oxophyto-10,15-dienoate (R03402, EC 5.3.99.6). Catalysed by allene oxide cyclase: 103411240.
4) (9S,13S,15Z)-12-Oxophyto-10,15-dienoate <=> (9S,13S,15Z)-12-Oxo-10,11-dihydrophyto-15-enoate. (9S,13S,15Z)-12-Oxo-10,11-dihydrophyto-15-enoate + NADP+ <=> (9S,13S,15Z)-12-Oxophyto-10,15-dienoate + NADPH + H+ (R03401, EC 1.3.1.42). Catalysed by 12-oxophytodienoic acid reductase: 103402218, 103445041, 103446504.
5) (9S,13S,15Z)-12-Oxo-10,11-dihydrophyto-15-enoate <=> OPC8-CoA. Reaction R07887. No gene is listed for this step.
6) OPC8-CoA <=> trans-2-Enoyl-OPC8-CoA. OPC8-CoA + FAD <=> trans-2-Enoyl-OPC8-CoA + FADH2 (R07888, EC 1.3.3.6). Catalysed by acyl-CoA oxidase: 103401681, 103405633, 103408450, 103432990, 103433701, 103452467, 103452966.
7) trans-2-Enoyl-OPC8-CoA => 3-Oxo-OPC8-CoA. Reaction R07889 or R07890. No gene is listed for this step.
8) 3-Oxo-OPC8-CoA <=> OPC6-CoA. OPC6-CoA + Acetyl-CoA <=> CoA + 3-Oxo-OPC8-CoA (R07891, EC 2.3.1.16). Catalysed by acetyl-CoA acyltransferase 1: 103443506.
9) OPC6-CoA <=> trans-2-Enoyl-OPC6-CoA. OPC6-CoA + FAD <=> trans-2-Enoyl-OPC6-CoA + FADH2 (R07892, EC 1.3.3.6). Catalysed by acyl-CoA oxidase: 103401681, 103405633, 103408450, 103432990, 103433701, 103452467, 103452966.
10) trans-2-Enoyl-OPC6-CoA => 3-Oxo-OPC6-CoA. Reaction R07893 or R07894. No gene is listed for this step.
11) 3-Oxo-OPC6-CoA <=> OPC4-CoA. OPC4-CoA + Acetyl-CoA <=> CoA + 3-Oxo-OPC6-CoA (R07895, EC 2.3.1.16). Catalysed by acetyl-CoA acyltransferase 1: 103443506.
12) OPC4-CoA <=> trans-2-Enoyl-OPC4-CoA. OPC4-CoA + FAD <=> trans-2-Enoyl-OPC4-CoA + FADH2 (R07896, EC 1.3.3.6). Catalysed by acyl-CoA oxidase: 103401681, 103405633, 103408450, 103432990, 103433701, 103452467, 103452966.
13) trans-2-Enoyl-OPC4-CoA => 3-Oxo-OPC4-CoA. Reaction R07897 or R07898. No gene is listed for this step.
14) 3-Oxo-OPC4-CoA <=> (+)-7-Isojasmonic acid CoA. (+)-7-Isojasmonic acid CoA + Acetyl-CoA <=> CoA + 3-Oxo-OPC4-CoA (R07899, EC 2.3.1.16). Catalysed by acetyl-CoA acyltransferase 1: 103443506.
15) (+)-7-Isojasmonic acid CoA <=> (+)-7-Isojasmonic acid. Reaction R07902. No gene is listed for this step.
